# Cardiolipin Biosynthesis CL(a-15:0/18:0/21:0/i-24:0) (SMP0239792)

Organism: Homo sapiens
Category: Metabolite Pathway / Metabolic

## Summary
Cardiolipin (CL) is an important component of the inner mitochondrial membrane where it constitutes about 20% of the total lipid composition. It is essential for the optimal function of numerous enzymes that are involved in mitochondrial energy metabolism (Wikipedia). Cardiolipin biosynthesis occurs mainly in the mitochondria, but there also exists an alternative synthesis route for CDP-diacylglycerol that takes place in the endoplasmic reticulum. This second route may supplement this pathway. All membrane-localized enzymes are coloured dark green in the image. First, dihydroxyacetone phosphate (or glycerone phosphate) from glycolysis is used by the cytosolic enzyme glycerol-3-phosphate dehydrogenase [NAD(+)] to synthesize sn-glycerol 3-phosphate. Second, the mitochondrial outer membrane enzyme glycerol-3-phosphate acyltransferase esterifies an acyl-group to the sn-1 position of sn-glycerol 3-phosphate to form 1-acyl-sn-glycerol 3-phosphate (lysophosphatidic acid or LPA). Third, the enzyme 1-acyl-sn-glycerol-3-phosphate acyltransferase converts LPA into phosphatidic acid (PA or 1,2-diacyl-sn-glycerol 3-phosphate) by esterifying an acyl-group to the sn-2 position of the glycerol backbone. PA is then transferred to the inner mitochondrial membrane to continue cardiolipin synthesis. Fourth, magnesium-dependent phosphatidate cytidylyltransferase catalyzes the conversion of PA into CDP-diacylglycerol. Fifth, CDP-diacylglycerol--glycerol-3-phosphate 3-phosphatidyltransferase synthesizes phosphatidylglycerophosphate (PGP). Sixth, phosphatidylglycerophosphatase and protein-tyrosine phosphatase dephosphorylates PGP to form phosphatidylglycerol (PG). Last, cardiolipin synthase catalyzes the synthesis of cardiolipin by transferring a phosphatidyl group from a second CDP-diacylglycerol to PG. It requires a divalent metal cation cofactor.

## Reactions among these elements
1. Dihydroxyacetone phosphate + NADH => Glycerol 3-phosphate + NAD; catalysed by Glycerol-3-phosphate dehydrogenase [NAD(+)], cytoplasmic (GPD1)

## Proteins
Glycerol-3-phosphate dehydrogenase [NAD(+)], cytoplasmic (GPD1, P21695); 1-Acyl-sn-glycerol-3-phosphate acyltransferase epsilon (AGPAT5, Q9NUQ2); Phosphatidate cytidylyltransferase 2 (CDS2, O95674); CDP-diacylglycerol--glycerol-3-phosphate 3-phosphatidyltransferase, mitochondrial (PGS1, Q32NB8); Phosphatidylglycerophosphatase and protein-tyrosine phosphatase 1 (PTPMT1, Q8WUK0); Cardiolipin synthase (CRLS1, Q9UJA2); Glycerol-3-phosphate acyltransferase

## Genes in the diagram
GPAM

## Metabolites
Anteisopentadecanoyl-CoA; Coenzyme A; Cytidine monophosphate; Cytidine triphosphate; Dihydroxyacetone phosphate; Glycerol 3-phosphate; Hydrogen Ion; NAD; NADH; PG(16:0/16:0); Phosphate; Pyrophosphate; Stearoyl-CoA; Water

## References
PMID 16678169, PMID 21173190, PMID 22409430, PMID 18238778, PMID 16460752, PMID 24549054, PMID 7772607, PMID 14702039, PMID 17974005